Nucleotide salvage pathway in Enterococcus saccharolyticus ATCC 43076
Subsystem of AGORA2 Enterococcus saccharolyticus ATCC 43076, a genome-scale metabolic model of Enterococcus saccharolyticus ATCC 43076, version 2.01. It holds 4 reactions and 6 genes.

1. Adenine Phosphoribosyltransferase (ADPT), EC 2.4.2.7, 2.4.2.8
   Adenine + 5-Phospho-alpha-D-ribose 1-diphosphate => AMP + Diphosphate  (cytosol)
   Genes: I572_RS09040 or WP_016175239.1
   Rhea 16612; KEGG R00190; MetaNetX MNXR95482

2. Guanine Phosphoribosyltransferase (GUAPRT), EC 2.4.2.22, 2.4.2.7, 2.4.2.8
   Guanine + 5-Phospho-alpha-D-ribose 1-diphosphate => GMP + Diphosphate  (cytosol)
   Genes: I572_RS00955
   Rhea 25427; KEGG R01229; MetaNetX MNXR100409

3. Hypoxanthine Phosphoribosyltransferase (Hypoxanthine) (HXPRT), EC 2.4.2.8
   Hypoxanthine + 5-Phospho-alpha-D-ribose 1-diphosphate => IMP + Diphosphate  (cytosol)
   Genes: I572_RS00955
   Rhea 17976; KEGG R01132; MetaNetX MNXR100752

4. uracil phosphoribosyltransferase (UPPRT), EC 2.4.2.9
   5-Phospho-alpha-D-ribose 1-diphosphate + uracil => Diphosphate + UMP  (cytosol)
   Genes: (I572_RS08220 or I572_RS02850 or WP_016174003.1) and I572_RS08220
   KEGG R00966; MetaNetX MNXR105142